One subsystem of 883081.3 (emmamglass/ProbioticsAndWomensHealth), a genome-scale metabolic model of Alloiococcus otitis ATCC 51267: 3 reactions and 2 genes.
The model file names no subsystems; reactions are grouped by the subsystem or pathway that their identifiers have in BiGG, VMH, KEGG or MetaCyc, so a group may be only a fragment of its pathway.
Gene identifiers with a prefix, such as avs:AWM76_09210, appear to be sequence matches in KEGG and can belong to other species.

1. rxn07689, EC 2.3.1.16
   (+)-7-Isojasmonic acid CoA + Acetyl-CoA ⇌ 3-Oxo-OPC4-CoA + CoA  (cytosol)
   Genes: avs:AWM76_09210 or crn:CAR_c16340

2. rxn07681, EC 2.3.1.16
   OPC6-CoA + Acetyl-CoA ⇌ 3-Oxo-OPC8-CoA + CoA  (cytosol)
   Genes: avs:AWM76_09210 or crn:CAR_c16340

3. rxn07685, EC 2.3.1.16
   OPC4-CoA + Acetyl-CoA ⇌ 3-Oxo-OPC6-CoA + CoA  (cytosol)
   Genes: avs:AWM76_09210 or crn:CAR_c16340

Genes: avs:AWM76_09210, crn:CAR_c16340

Subsystem: alpha-Linolenic acid metabolism